946_or_mb1_mdr_rdr_dp_mb2_lib_bz_fix (JorgeAEP/JorgeEspejel_MasterThesis): Inorganic polyphosphates metabolism
Organism: an organism or community that the file does not name
3 reactions and 2 genes.
The model file names no subsystems; reactions are grouped by the subsystem or pathway that their identifiers have in BiGG, VMH, KEGG or MetaCyc, so a group may be only a fragment of its pathway.

- H2O + Diphosphate → 2 Phosphate + H+ in the cytosol. Inorganic diphosphatase, encoded by DJGOON_04144.
- 47 GDP + Polyphosphate 50 → 47 GTP + Inorganic triphosphate in the cytosol. Polyphosphate utilization  GDP dependent, encoded by DJGOON_04091.
- 47 ATP + Inorganic triphosphate ⇌ 47 ADP + Polyphosphate 50 in the cytosol. Polyphosphate kinase  PolyP synthesis, encoded by DJGOON_04091.